One carbon pool by folate in an organism or community that the file does not name
Subsystem of S46_minglc_871_04-11-2021 (andreas-wagner-uzh/community-assembly-2022), a genome-scale metabolic model of an organism or community that the file does not name. It holds 5 reactions.
The model file names no subsystems; reactions are grouped by the subsystem or pathway that their identifiers have in BiGG, VMH, KEGG or MetaCyc, so a group may be only a fragment of its pathway.

- L-Glutamate + 5-Formyltetrahydrofolate -> Tetrahydrofolate + N-Formyl-L-glutamate in the cytosol. 5-Formyltetrahydrofolate:L-glutamate N-formiminotransferase, no gene assigned.
- H2O + NADP + 10-Formyltetrahydrofolate -> NADPH + CO2 + H+ + Tetrahydrofolate in the cytosol. 10-formyltetrahydrofolate:NADP+ oxidoreductase, no gene assigned.
- H2O + methf + gar -> H+ + Tetrahydrofolate + fgam in the cytosol. rxn03005, no gene assigned.
- NADH + H+ + dhf -> NAD + Tetrahydrofolate in the cytosol. 5,6,7,8-Tetrahydrofolate:NAD+ oxidoreductase, no gene assigned.
- 2 NADH + 2 H+ + Folate -> 2 NAD + Tetrahydrofolate in the cytosol. 5,6,7,8-Tetrahydrofolate:NAD+ oxidoreductase, no gene assigned.